Pathway: beta-Lactam resistance - Streptococcus salivarius 57.I
KEGG pathway stf01501
Organism: Streptococcus salivarius 57.I (Prokaryotes > Bacteria > Bacilli > Streptococcus)
Derived from the reference map by orthology, which does not show that the pathway is active here.
Class: Human Diseases > Drug resistance: antimicrobial

Interactions and regulation (reference wiring, genes placed by orthology):
Ssal_02157 [ampC] inhibits beta-Lactam antibiotics.
beta-Lactam antibiotics inhibits mrcA, pbp, pbp2A, pbp2B and pbp2X.
beta-Lactam antibiotics indirectly activates oppB group (oppB, oppD, amiF, Ssal_00190 [oppA], Ssal_00622 [oppA], Ssal_02004 [oppA], Ssal_00624 [oppB], Ssal_00625 [oppC], Ssal_02002 [oppC], Ssal_02001 [oppD], Ssal_01999 [oppF]).

Genes:
Ssal_02157: beta-lactamase class A [K01467; EC 3.5.2.6]
Ssal_00190: oligopeptide binding protein 3 [K15580]
Ssal_00622: ABC-type oligopeptide transport system, periplasmic component [K15580]
Ssal_02004: oligopeptide-binding protein precursor [K15580]
Ssal_00624: oligopeptide ABC uptake transporter membrane-binding protein [K15581]
oppB (Ssal_02003): oligopeptide transport system permease protein OppB [K15581]
Ssal_00625: ABC transporter, permease protein [K15582]
Ssal_02002: oligopeptide transport system permease protein [K15582]
oppD (Ssal_00626): oligopeptide transport ATP-binding protein OppD [K15583]
Ssal_02001: oligopeptide ABC transporter, ATP-binding protein [K15583]
amiF (Ssal_00627): oligopeptide transport ATP-binding protein AmiF [K10823]
Ssal_01999: oligopeptidepermease [K10823]
mrcA (Ssal_01944): penicillin-binding protein 1A/1B [K05366; EC 2.4.99.28, 3.4.16.4]
pbp (Ssal_00136): penicillin-binding protein 1B [K03693]
pbp2A (Ssal_01969): penicillin-binding protein 2A [K12555; EC 2.4.99.28, 3.4.16.4]
pbp2B (Ssal_01544): cell division protein FtsI/penicillin-binding protein 2 [K00687]
pbp2X (Ssal_00340): penicillin binding protein 2X [K12556]
